One subsystem of AGORA2 Escherichia coli 8 2524, a genome-scale metabolic model of Escherichia coli 8 2524, version 2.01: 20 reactions and 26 genes.

1. L-aspartate oxidase, EC 1.4.3.16
   L-aspartate + H2O + O2 -> Hydrogen peroxide + Ammonium + Oxaloacetate  (cytosol)
   Genes: BC58_RS10105 or WP_001094279.1
   MetaNetX MNXR81763

2. L-aspartate oxidase, EC 1.4.3.16
   L-aspartate + Fumarate -> H+ + Iminoaspartate + Succinate  (cytosol)

3. quinolinate synthase, EC 4.1.99.-
   Dihydroxyacetone phosphate + Iminoaspartate -> 2 H2O + phosphate + quinolinate(2-)  (cytosol)
   Genes: 1005460.3.830.peg
   MetaNetX MNXR84092

4. Nicotinate-Nucleotide Diphosphorylase (Carboxylating), EC 2.4.2.19
   2 H+ + 5-Phospho-alpha-D-ribose 1-diphosphate + quinolinate(2-) -> CO2 + Nicotinate D-ribonucleotide + Diphosphate  (cytosol)
   Genes: 1005460.3.117.peg
   Rhea 12736; KEGG R03348; MetaNetX MNXR101980

5. Nicotinate-Nucleotide Adenylyltransferase, EC 2.7.7.1, 2.7.7.18
   ATP + H+ + Nicotinate D-ribonucleotide -> Deamino-NAD+ + Diphosphate  (cytosol)
   Genes: 1005460.3.721.peg
   Rhea 22863; KEGG R03005; MetaNetX MNXR101978

6. NAD synthase (nh3), EC 6.3.1.5, 6.3.5.1
   ATP + Deamino-NAD+ + Ammonium -> AMP + H+ + NAD+ + Diphosphate  (cytosol)
   Genes: 1005460.3.2216.peg
   Rhea 21191; KEGG R00189; MetaNetX MNXR101897

7. NAD Synthase (Glutamine-Hydrolysing), EC 6.3.5.1
   ATP + Deamino-NAD+ + L-glutamine + H2O -> AMP + L-glutamate + H+ + NAD+ + Diphosphate  (cytosol)
   Genes: WP_000970087.1
   Rhea 24387; KEGG R00257; MetaNetX MNXR97678

8. Nicotinate-nucleotide dimethylbenzimidazole phosphoribosyltransferase, EC 2.4.2.21
   5,6-Dimethylbenzimidazole + Nicotinate D-ribonucleotide -> N1-(5-Phospho-alpha-D-ribosyl)-5,6-dimethylbenzimidazole + H+ + Nicotinate  (cytosol)
   Genes: WP_001193830.1 or BC58_RS13500
   MetaNetX MNXR3837

9. NAPRTase, EC 2.4.2.11
   H+ + Nicotinate + 5-Phospho-alpha-D-ribose 1-diphosphate -> Nicotinate D-ribonucleotide + Diphosphate  (cytosol)
   Genes: BC58_RS20585 or WP_001301736.1
   MetaNetX MNXR101910

10. Nicotinate D-Ribonucleotide Phosphohydrolase, EC 3.1.3.-, 3.1.3.5
   H2O + Nicotinate D-ribonucleotide -> Nicotinate D-ribonucleoside + phosphate  (cytosol)
   Genes: BC58_RS22935
   Rhea 30938; KEGG R03346; MetaNetX MNXR102027

11. nucleotide phosphatase, EC 2.4.2.1
   H+ + Nicotinate + alpha-D-Ribose 1-phosphate <-> Nicotinate D-ribonucleoside + phosphate  (cytosol)
   Genes: BC58_RS01015 or WP_000224877.1
   MetaNetX MNXR3856

12. L-aspartate oxidase, EC 1.4.3.16
   L-aspartate + O2 -> Hydrogen peroxide + H+ + Iminoaspartate  (cytosol)
   Genes: 1005460.3.3291.peg
   MetaNetX MNXR81767

13. NAD Kinase, EC 2.7.1.23
   ATP + NAD+ -> ADP + H+ + NADP+  (cytosol)
   Genes: BC58_RS09935
   Rhea 18632; KEGG R00104; MetaNetX MNXR101882

14. NAD kinase (dTTP), EC 2.7.1.23
   dTTP + NAD+ -> dTDP + H+ + NADP+  (cytosol)
   Genes: BC58_RS09935
   MetaNetX MNXR94325

15. NADP phosphatase, EC 3.1.3.-, 3.1.3.1, 3.1.3.2
   H2O + NADP+ -> NAD+ + phosphate  (cytosol)
   Genes: WP_001302045.1

16. nicotinamide-nucleotide adenylyltransferase, EC 2.7.7.1, 2.7.7.18
   ATP + H+ + NMN -> NAD+ + Diphosphate  (cytosol)
   Genes: BC58_RS00990 or BC58_RS22235
   Rhea 21363; KEGG R00137; MetaNetX MNXR95841

17. NMN phosphatase, EC 3.1.3.2
   ADP + H+ + NMN -> ATP + N-Ribosylnicotinamide  (cytosol)
   Genes: BC58_RS00990 or BC58_RS25380
   MetaNetX MNXR4644

18. Purine-Nucleoside Phosphorylase, EC 2.4.2.-, 2.4.2.1
   phosphate + N-Ribosylnicotinamide <-> H+ + Nicotinamide + alpha-D-Ribose 1-phosphate  (cytosol)
   Genes: BC58_RS01015 or WP_000224877.1
   KEGG R02294; MetaNetX MNXR103048

19. nicotinamidase, EC 3.5.1.19
   H2O + Nicotinamide -> Nicotinate + Ammonium  (cytosol)
   Genes: BC58_RS14955
   MetaNetX MNXR83458

20. NAD(P) transhydrogenase (B-specific), EC 1.6.1.1
   NAD+ + NADPH <-> NADH + NADP+  (cytosol)
   Genes: (BC58_RS03060 or WP_001120810.1) or BC58_RS15840 or (WP_000014036.1 or BC58_RS15845)
   MetaNetX MNXR3771

Genes: BC58_RS10105, WP_001094279.1, 1005460.3.3291.peg, BC58_RS09935, WP_001302045.1, 1005460.3.2216.peg, WP_000970087.1, BC58_RS20585, WP_001301736.1, BC58_RS00990, BC58_RS22235, BC58_RS25380, BC58_RS14955, 1005460.3.721.peg, WP_001193830.1, BC58_RS13500, 1005460.3.117.peg, BC58_RS01015, WP_000224877.1, BC58_RS22935, 1005460.3.830.peg, BC58_RS03060, WP_001120810.1, BC58_RS15840, WP_000014036.1, BC58_RS15845

Subsystem: NAD metabolism